One subsystem of AGORA2 Staphylococcus aureus M0424, a genome-scale metabolic model of Staphylococcus aureus M0424, version 2.01: 10 reactions and 5 genes.

1. DCMP Deaminase, EC 3.5.4.12
   dCMP + H2O + H+ <=> dUMP + Ammonium  (cytosol)
   Genes: UI9_RS15195

2. 5-Nucleotidase (dUMP), EC 3.1.3.5, 3.1.3.89
   dUMP + H2O => Deoxyuridine + phosphate  (cytosol)
   Genes: UI9_RS06390 or UI9_RS18610

3. 5-Nucleotidase (UMP), EC 3.1.3.5
   H2O + UMP => phosphate + Uridine  (cytosol)
   Genes: UI9_RS06390 or UI9_RS18610

4. Pyrimidine-Nucleoside Phosphorylase (Uracil), EC 2.4.2.2, 2.4.2.3
   phosphate + Uridine <=> alpha-D-Ribose 1-phosphate + uracil  (cytosol)
   Genes: UI9_RS18255

5. pyrimidine nucleoside phosphorylase cytosine, EC 2.4.2.2
   cytosine + alpha-D-Ribose 1-phosphate <=> Cytidine + phosphate  (cytosol)
   Genes: UI9_RS18255

6. Cytidine Deaminase, EC 3.5.4.5
   Cytidine + H2O + H+ => Ammonium + Uridine  (cytosol)
   Genes: UI9_RS15090

7. 5-Nucleotidase (dCMP), EC 3.1.3.5, 3.1.3.89
   dCMP + H2O => Deoxycytidine + phosphate  (cytosol)
   Genes: UI9_RS18610 or UI9_RS06390

8. Deoxycytidine Deaminase, EC 3.5.4.5
   Deoxycytidine + H2O + H+ => Deoxyuridine + Ammonium  (cytosol)
   Genes: UI9_RS15090

9. 5-Nucleotidase (CMP), EC 3.1.3.5, 3.1.3.91
   CMP + H2O => Cytidine + phosphate  (cytosol)
   Genes: UI9_RS06390 or UI9_RS18610

10. 5-Nucleotidase (dTMP), EC 3.1.3.35, 3.1.3.5, 3.1.3.89
   dTMP + H2O => phosphate + Thymidine  (cytosol)
   Genes: UI9_RS18610 or UI9_RS06390

Genes: UI9_RS15090, UI9_RS15195, UI9_RS06390, UI9_RS18610, UI9_RS18255

Subsystem: Pyrimidine catabolism